# Cardiolipin Biosynthesis CL(8:0/11:0/i-15:0/16:0) (SMP0226866)

Organism: Homo sapiens
Category: Metabolite Pathway / Metabolic

## Summary
Cardiolipin (CL) is an important component of the inner mitochondrial membrane where it constitutes about 20% of the total lipid composition. It is essential for the optimal function of numerous enzymes that are involved in mitochondrial energy metabolism (Wikipedia). Cardiolipin biosynthesis occurs mainly in the mitochondria, but there also exists an alternative synthesis route for CDP-diacylglycerol that takes place in the endoplasmic reticulum. This second route may supplement this pathway. All membrane-localized enzymes are coloured dark green in the image. First, dihydroxyacetone phosphate (or glycerone phosphate) from glycolysis is used by the cytosolic enzyme glycerol-3-phosphate dehydrogenase [NAD(+)] to synthesize sn-glycerol 3-phosphate. Second, the mitochondrial outer membrane enzyme glycerol-3-phosphate acyltransferase esterifies an acyl-group to the sn-1 position of sn-glycerol 3-phosphate to form 1-acyl-sn-glycerol 3-phosphate (lysophosphatidic acid or LPA). Third, the enzyme 1-acyl-sn-glycerol-3-phosphate acyltransferase converts LPA into phosphatidic acid (PA or 1,2-diacyl-sn-glycerol 3-phosphate) by esterifying an acyl-group to the sn-2 position of the glycerol backbone. PA is then transferred to the inner mitochondrial membrane to continue cardiolipin synthesis. Fourth, magnesium-dependent phosphatidate cytidylyltransferase catalyzes the conversion of PA into CDP-diacylglycerol. Fifth, CDP-diacylglycerol--glycerol-3-phosphate 3-phosphatidyltransferase synthesizes phosphatidylglycerophosphate (PGP). Sixth, phosphatidylglycerophosphatase and protein-tyrosine phosphatase dephosphorylates PGP to form phosphatidylglycerol (PG). Last, cardiolipin synthase catalyzes the synthesis of cardiolipin by transferring a phosphatidyl group from a second CDP-diacylglycerol to PG. It requires a divalent metal cation cofactor.

## Reactions among these elements
1. Dihydroxyacetone phosphate + NADH => Glycerol 3-phosphate + NAD; catalyst: Glycerol-3-phosphate dehydrogenase [NAD(+)], cytoplasmic (GPD1)
2. Octanoyl-CoA + Glycerol 3-phosphate => Coenzyme A + LysoPA(8:0/0:0); catalyst: Glycerol-3-phosphate acyltransferase (GPAM)

## Proteins
Glycerol-3-phosphate dehydrogenase [NAD(+)], cytoplasmic (GPD1, P21695); 1-Acyl-sn-glycerol-3-phosphate acyltransferase epsilon (AGPAT5, Q9NUQ2); Phosphatidate cytidylyltransferase 2 (CDS2, O95674); CDP-diacylglycerol--glycerol-3-phosphate 3-phosphatidyltransferase, mitochondrial (PGS1, Q32NB8); Phosphatidylglycerophosphatase and protein-tyrosine phosphatase 1 (PTPMT1, Q8WUK0); Cardiolipin synthase (CRLS1, Q9UJA2); Glycerol-3-phosphate acyltransferase

## Genes in the diagram
GPAM

## Metabolites
Coenzyme A; Cytidine monophosphate; Cytidine triphosphate; Dihydroxyacetone phosphate; Glycerol 3-phosphate; Hydrogen Ion; LysoPA(8:0/0:0); NAD; NADH; Octanoyl-CoA; PG(16:0/16:0); Phosphate; Pyrophosphate; Undecanoyl-CoA; Water

## References
PMID 16678169, PMID 21173190, PMID 22409430, PMID 18238778, PMID 16460752, PMID 24549054, PMID 7772607, PMID 14702039, PMID 17974005